One subsystem of SRR9206489.asm1 (Gibbons-Lab/2021_microbiome_course_data), a genome-scale metabolic model of an organism or community that the file does not name: 6 reactions and 1 gene.
The model file names no subsystems; reactions are grouped by the subsystem or pathway that their identifiers have in BiGG, VMH, KEGG or MetaCyc, so a group may be only a fragment of its pathway.

reaction | equation | compartment | EC | gene rule | PMID
Betaine-aldehyde dehydrogenase | Betaine aldehyde + H2O + NADP+ → Glycine betaine + 2 H+ + NADPH | cytosol | 1.2.1.8 | - | -
CHOLINE-SULFATASE-RXN | Choline sulfate + H2O → Choline + H+ + Sulfate | cytosol | 3.1.6.6 | k141_23_91 | -
Carnitine 3 dehydrogenase | L-Carnitine + NAD+ → 3 dehydrocarnitine + H+ + NADH | cytosol | - | - | -
3 oxoacid CoA transferase  Succinyl CoA dehydrocarnitine | 3 dehydrocarnitine + Succinyl-CoA → 3 dehydrocarnitine coenzyme A + Succinate | cytosol | - | - | -
Glycine betaine CoA C acetyltransferase | CoA + 3 dehydrocarnitine coenzyme A ⇌ Acetyl-CoA + Glycine betaine coenzyme A | cytosol | - | - | -
Glycine betaine CoA thioesterase | Glycine betaine coenzyme A + H2O → CoA + Glycine betaine + H+ | cytosol | - | - | -

Subsystem: Alternate Carbon and Nitrogen source, Amines and Polyamines Metabolism